seed:Pentose phosphate pathway/Glucose6P to Glyceraldehyde3P and Fructose6P in Pseudomonas putida KT2440
Subsystem of Pseudomonas putida KT2440 merged with RP_model_1_4 (brsynth/rptools), a genome-scale metabolic model of Pseudomonas putida KT2440. It holds 5 reactions and 4 genes.

reaction | equation | compartment | EC | gene rule | PMID
R2579B3B7 | D-glucopyranose 6-phosphate + NADP(+) -> H(+) + 6-phospho-D-glucono-1,5-lactone + NADPH | cytoplasm | 1.1.1.363, 1.1.1.49 | Q88P31_PSEPK | -
R3BABACC5 | H2O + 6-phospho-D-glucono-1,5-lactone -> H(+) + 6-phospho-D-gluconate | cytoplasm | 3.1.1.31 | Q88P30_PSEPK | -
RE3198A0B | 6-phospho-D-gluconate + NADP(+) -> CO2 + D-ribulose 5-phosphate + NADPH | cytoplasm | 1.1.1.351, 1.1.1.44 | Q88FP6_PSEPK | -
R243773E7 | D-ribulose 5-phosphate <-> D-xylulose 5-phosphate | cytoplasm | 5.1.3.1 | Q88QS3_PSEPK | -
RD7AE4A96 | NADP(+) + beta-D-glucose 6-phosphate -> H(+) + 6-phospho-D-glucono-1,5-lactone + NADPH | cytoplasm | 1.1.1.363, 1.1.1.49 | Q88P31_PSEPK | -

Genes: Q88QS3_PSEPK, Q88P31_PSEPK, Q88P30_PSEPK, Q88FP6_PSEPK